Biosynthesis of unsaturated fatty acids in Streptococcus pneumoniae (strain ST556)
Subsystem of Path2Models BMID000000142263, a genome-scale metabolic model of Streptococcus pneumoniae (strain ST556). It holds 5 reactions and 5 genes.
The model assigns no subsystems; reactions are grouped by the KEGG pathway of their KEGG reaction, so a group may be only a fragment of its pathway. Arrows are two-way because the pipeline did not curate directions.

reaction | equation | compartment | EC | gene rule | PMID
MNXR148_i: R07764 | H2O + (2E)-Octadecenoyl-[acp] <-> 3-Hydroxyoctadecanoyl-[acp] | intracellular | 4.2.1.134 | MYY_0494 | -
MNXR192_i: R07763 | H(+) + 3-Oxostearoyl-[acp] + NADPH <-> 3-Hydroxyoctadecanoyl-[acp] + NADP(+) | intracellular | 1.1.1.100 | MYY_0491 or MYY_1398 | -
MNXR60504_i: R07759 | H(+) + 3-oxooctadecanoyl-CoA(4-) + NADPH <-> 3-hydroxyoctadecanoyl-CoA(4-) + NADP(+) | intracellular | 1.1.1.-, 1.1.1.211, 1.1.1.330 | MYY_0491 or MYY_1398 | -
MNXR36453_i: R07762 | CO(2) + 3-Oxostearoyl-[acp] + holo-[acyl-carrier protein] <-> carboxyacetyl-[acyl-carrier protein] + palmitoyl-[acyl-carrier protein] | intracellular | 2.3.1.179, 2.3.1.199, 2.3.1.41 | MYY_0492 | -
MNXR1839_i: R07765 | H(+) + NADH(2-) + (2E)-Octadecenoyl-[acp] <-> Octadecanoyl-[acyl-carrier protein] + NAD(+) | intracellular | 1.3.1.93 | MYY_0489 | -